Pathway: Tryptophan metabolism - Clostridium sp. MF28
KEGG pathway clom00380
Organism: Clostridium sp. MF28 (Prokaryotes > Bacteria > Clostridia > Clostridium)
Derived from the reference map by orthology, which does not show that the pathway is active here.
Only part of this genome's gene assignments is listed here.
Class: Metabolism > Amino acid metabolism

Reactions
- Indole-3-acetaldehyde => Indole-3-acetate. Indole-3-acetaldehyde + NAD+ + H2O <=> Indole-3-acetate + NADH + H+ (R02678, EC 1.2.1.3). Catalysed by aldehyde dehydrogenase (NAD+): AXY43_24420.
- 3-Hydroxykynurenamine => 4,8-Dihydroxyquinoline. 3-Hydroxykynurenamine + Oxygen <=> 4,8-Dihydroxyquinoline + Ammonia + Hydrogen peroxide (R04907, EC 1.4.3.4). Catalysed by monoamine oxidase: AXY43_08675.
- Acetoacetyl-CoA => Acetyl-CoA. 2 Acetyl-CoA <=> CoA + Acetoacetyl-CoA (R00238, EC 2.3.1.9). Catalysed by acetyl-CoA C-acetyltransferase: AXY43_06245.
- 5-Hydroxykynurenamine => 4,6-Dihydroxyquinoline. 5-Hydroxykynurenamine + H2O + Oxygen <=> 4,6-Dihydroxyquinoline + Ammonia + Hydrogen peroxide + H2O (R04908, EC 1.4.3.4). Catalysed by monoamine oxidase: AXY43_08675.
- Serotonin => 5-Hydroxyindoleacetaldehyde. Serotonin + H2O + Oxygen <=> 5-Hydroxyindoleacetaldehyde + Ammonia + Hydrogen peroxide (R02908, EC 1.4.3.4). Catalysed by monoamine oxidase: AXY43_08675.
- 5-Hydroxyindoleacetaldehyde => 5-Hydroxyindoleacetate. 5-Hydroxyindoleacetaldehyde + NAD+ + H2O <=> 5-Hydroxyindoleacetate + H+ + NADH (R04903, EC 1.2.1.3). Catalysed by aldehyde dehydrogenase (NAD+): AXY43_24420.
- Tryptamine => Indole-3-acetaldehyde. Tryptamine + H2O + Oxygen <=> Indole-3-acetaldehyde + Ammonia + Hydrogen peroxide (R02173, EC 1.4.3.4). Catalysed by monoamine oxidase: AXY43_08675.
